Alanine and Aspartate Metabolism in Achromobacter xylosoxidans
Subsystem of Achromobacter xylosoxidans GCA_029837755.1 (cristalzucsd/Achromobacter_xylosoxidans), a genome-scale metabolic model of Achromobacter xylosoxidans. It holds 9 reactions and 8 genes.
The model file names no subsystems; reactions are grouped by the subsystem or pathway that their identifiers have in BiGG, VMH, KEGG or MetaCyc, so a group may be only a fragment of its pathway.

1. Alanine racemase, EC 5.1.1.1
   L-Alanine <-> D-Alanine  (cytoplasm)
   Genes: G_MDH0521039__46__1 or G_MDH0523717__46__1

2. D-Amino acid dehydrogenase, EC 1.4.99.1
   H2O + D-Alanine + FAD -> FADH2 + Ammonium + Pyruvate  (cytoplasm)
   Genes: G_MDH0524245__46__1

3. L-alanine transaminase, EC 2.6.1.2
   2-Oxoglutarate + L-Alanine <-> L-Glutamate + Pyruvate  (cytoplasm)
   Genes: G_MDH0520466__46__1

4. Aspartate transaminase, EC 2.6.1.1
   2-Oxoglutarate + L-Aspartate <-> L-Glutamate + Oxaloacetate  (cytoplasm)
   Genes: G_MDH0522186__46__1 or G_MDH0522186__46__1

5. L-asparaginase, EC 3.5.1.38, 3.5.5.4, 3.5.1.1
   H2O + L-Asparagine -> Ammonium + L-Aspartate  (periplasm)
   Genes: G_MDH0519064__46__1

6. L-asparaginase, EC 3.5.1.38, 3.5.5.4, 3.5.1.1
   H2O + L-Asparagine -> L-Aspartate + Ammonium  (cytoplasm)
   Genes: G_MDH0519064__46__1

7. Asparagine synthetase, EC 6.3.1.1, 6.3.5.4
   L-Aspartate + Ammonium + ATP -> H+ + Diphosphate + AMP + L-Asparagine  (cytoplasm)
   Genes: G_MDH0518708__46__1

8. Asparagine synthase (glutamine-hydrolysing), EC 6.3.5.4
   L-Aspartate + ATP + L-Glutamine + H2O -> H+ + Diphosphate + L-Glutamate + AMP + L-Asparagine  (cytoplasm)
   Genes: G_MDH0518708__46__1

9. L-aspartase, EC 4.3.1.1
   L-Aspartate -> Ammonium + Fumarate  (cytoplasm)
   Genes: G_MDH0523625__46__1

Genes: G_MDH0521039__46__1, G_MDH0523717__46__1, G_MDH0520466__46__1, G_MDH0522186__46__1, G_MDH0519064__46__1, G_MDH0518708__46__1, G_MDH0524245__46__1, G_MDH0523625__46__1